De Novo Triacylglycerol Biosynthesis TG(16:1(9Z)/18:3(6Z,9Z,12Z)/20:3(5Z,8Z,11Z)) (SMP0065593, PW066603)

Organism: Mus musculus
Category: Metabolic

Summary
A triglyceride (TG, triacylglycerol, TAG, or triacylglyceride) is an ester derived from glycerol and three fatty acids. Triglycerides are the main constituents of body fat in humans and other animals, as well as vegetable fat. They are also present in the blood to enable the bidirectional transference of adipose fat and blood glucose from the liver, and are a major component of human skin oils (Wikipedia). De novo biosynthesis of triglycerides is also known as the phosphatidic acid pathway, and it is mainly associated with the liver and adipose tissue. All membrane-localized enzymes are coloured dark green in the image. First, dihydroxyacetone phosphate (or glycerone phosphate) from glycolysis is used by the cytosolic enzyme glycerol-3-phosphate dehydrogenase [NAD(+)] to synthesize sn-glycerol 3-phosphate. Second, the mitochondrial outer membrane enzyme glycerol-3-phosphate acyltransferase esterifies an acyl-group to the sn-1 position of sn-glycerol 3-phosphate to form 1-acyl-sn-glycerol 3-phosphate (lysophosphatidic acid or LPA). The next three steps are localized to the endoplasmic reticulum membrane. The enzyme 1-acyl-sn-glycerol-3-phosphate acyltransferase converts LPA into phosphatidic acid (1,2-diacyl-sn-glycerol 3-phosphate) by esterifying an acyl-group to the sn-2 position of the glycerol backbone. Next, magnesium-dependent phosphatidate phosphatase catalyzes the conversion of phosphatidic acid into diacylglycerol. Last, the enzyme diacylglycerol O-acyltransferase synthesizes triacylglycerol from diacylglycerol and a fatty acyl-CoA.

Proteins
Diacylglycerol O-acyltransferase 1 (Dgat1, Q9Z2A7); Glycerol-3-phosphate acyltransferase 1, mitochondrial (Gpam, Q61586); Phosphatidate phosphatase LPIN1 (Lpin1, Q91ZP3); 1-acyl-sn-glycerol-3-phosphate acyltransferase beta (Agpat2, Q8K3K7); Glycerol-3-phosphate dehydrogenase [NAD(+)], cytoplasmic (Gpd1, P13707)

Metabolites
Coenzyme A; DG(16:1(9Z)/18:3(6Z,9Z,12Z)/0:0); Dihydroxyacetone phosphate; Glycerol 3-phosphate; Hydrogen Ion; LPA(16:1(9Z)/0:0); Meadoyl-CoA; NAD; NADH; PA(16:1(9Z)/18:3(6Z,9Z,12Z)); Palmitoleyl-CoA; Phosphate; TG(16:1(9Z)/18:3(6Z,9Z,12Z)/20:3(5Z,8Z,11Z)); Water; gamma-Linolenoyl-CoA

Steps
1. NADH + Dihydroxyacetone phosphate + Hydrogen Ion => NAD + Glycerol 3-phosphate; catalysed by Glycerol-3-phosphate dehydrogenase [NAD(+)], cytoplasmic (Gpd1)
2. Palmitoleyl-CoA + Glycerol 3-phosphate => Coenzyme A + LPA(16:1(9Z)/0:0); catalysed by Glycerol-3-phosphate acyltransferase 1, mitochondrial (Gpam)
3. Transport: LPA(16:1(9Z)/0:0) [Mitochondrial Outer Membrane] => LPA(16:1(9Z)/0:0) [Endoplasmic Reticulum Membrane]
4. LPA(16:1(9Z)/0:0) + gamma-Linolenoyl-CoA => Coenzyme A + PA(16:1(9Z)/18:3(6Z,9Z,12Z)); catalysed by 1-acyl-sn-glycerol-3-phosphate acyltransferase beta (Agpat2)
5. PA(16:1(9Z)/18:3(6Z,9Z,12Z)) + Water => DG(16:1(9Z)/18:3(6Z,9Z,12Z)/0:0) + Phosphate; catalysed by Phosphatidate phosphatase LPIN1 (Lpin1)
6. DG(16:1(9Z)/18:3(6Z,9Z,12Z)/0:0) + Meadoyl-CoA => Coenzyme A + TG(16:1(9Z)/18:3(6Z,9Z,12Z)/20:3(5Z,8Z,11Z)); catalysed by Diacylglycerol O-acyltransferase 1 (Dgat1)

Linked pathways
Glycolysis via Dihydroxyacetone phosphate